Inositol phosphate metabolism in Blautia wexlerae AGR2146
Subsystem of AGORA2 Blautia wexlerae AGR2146, a genome-scale metabolic model of Blautia wexlerae AGR2146, version 2.01. It holds 3 reactions and 1 gene.

1. Myo-Inositol 1-Phosphatase, EC 3.1.3.25
   H2O + 1D-myo-inositol 1-phosphate(2-) => myo-inositol + phosphate  (cytosol)
   Genes: G599_RS0100145

2. Myo-Inositol 3-Phosphatase, EC 3.1.3.25
   H2O + 1D-myo-inositol 3-phosphate(2-) => myo-inositol + phosphate  (cytosol)
   Genes: G599_RS0100145

3. Myo-Inositol 4-Phosphatase, EC 3.1.3.25
   H2O + 1D-myo-inositol 4-phosphate(2-) => myo-inositol + phosphate  (cytosol)
   Genes: G599_RS0100145